One subsystem of acaldus (SophiaSantos/DesignOptimizationMicrobialCommunities), a genome-scale metabolic model of an organism or community that the file does not name: 9 reactions.
The model file names no subsystems; reactions are grouped by the subsystem or pathway that their identifiers have in BiGG, VMH, KEGG or MetaCyc, so a group may be only a fragment of its pathway.

reaction | equation | compartment | EC | gene rule | PMID
Isocitrate <=> cis-Aconitate + H2O | Isocitrate ⇌ cis-Aconitate + H2O | cytoplasmic | - | - | -
Citrate <=> cis-Aconitate + H2O | Citrate ⇌ cis-Aconitate + H2O | cytoplasmic | - | - | -
(S)-Malate <=> Fumarate + H2O | (S)-Malate ⇌ Fumarate + H2O | cytoplasmic | - | - | -
Isocitrate + NADP+ <=> Oxalosuccinate + NADPH + H+ | NADP+ + Isocitrate ⇌ Oxalosuccinate + NADPH + H+ | cytoplasmic | - | - | -
Oxalosuccinate <=> 2-Oxoglutarate + CO2 | Oxalosuccinate ⇌ CO2 + 2-Oxoglutarate | cytoplasmic | - | - | -
Orthophosphate + ADP + Succinyl-CoA <=> ATP + CoA + Succinate | Succinyl-CoA + ADP + Orthophosphate ⇌ Succinate + CoA + ATP | cytoplasmic | - | - | -
Ubiquinone-8 + Succinate => Fumarate + Ubiquinol-8 | Succinate + Ubiquinone-8 → Fumarate + Ubiquinol-8 | cytoplasmic | - | - | -
(S)-Malate + NAD+ <=> Oxaloacetate + NADH + H+ | (S)-Malate + NAD+ ⇌ Oxaloacetate + NADH + H+ | cytoplasmic | - | - | -
Acetyl-CoA + H2O + Oxaloacetate => Citrate + CoA | Oxaloacetate + H2O + Acetyl-CoA → CoA + Citrate | cytoplasmic | - | - | -

Subsystem: Citrate cycle (TCA cycle)